Fatty acid metabolism - Lawsonia intracellularis N343
KEGG pathway lir01212
Organism: Lawsonia intracellularis N343 (Prokaryotes > Bacteria > Thermodesulfobacteriota > Lawsonia)
Projected from a reference pathway through KEGG orthologs, so not all of it need apply to this organism.
Class: Pathway map

[Fatty acid biosynthesis, elongation (module M00083, complete in this genome)]
1. Acetyl-[acyl-carrier protein] + Malonyl-[acyl-carrier protein] => Acetoacetyl-[acp]. Acetyl-[acyl-carrier protein] + Malonyl-[acyl-carrier protein] <=> Acetoacetyl-[acp] + CO2 + Acyl-carrier protein (R04355, EC 2.3.1.179). Catalysed by 3-oxoacyl-[acyl-carrier-protein] synthase II: LAW_00160.
2. Acetoacetyl-[acp] => (3R)-3-Hydroxybutanoyl-[acyl-carrier protein]. (3R)-3-Hydroxybutanoyl-[acyl-carrier protein] + NADP+ <=> Acetoacetyl-[acp] + NADPH + H+ (R04533, EC 1.1.1.100). Catalysed by 3-oxoacyl-[acyl-carrier protein] reductase: fabG (LAW_00162), LAW_00435.
3. (3R)-3-Hydroxybutanoyl-[acyl-carrier protein] => But-2-enoyl-[acyl-carrier protein]. (3R)-3-Hydroxybutanoyl-[acyl-carrier protein] <=> But-2-enoyl-[acyl-carrier protein] + H2O (R04428, EC 4.2.1.59). Catalysed by 3-hydroxyacyl-[acyl-carrier-protein] dehydratase: fabZ (LAW_01058).
4. But-2-enoyl-[acyl-carrier protein] => Butyryl-[acp]. Butyryl-[acp] + NAD+ <=> But-2-enoyl-[acyl-carrier protein] + NADH + H+ (R04429, EC 1.3.1.9). Catalysed by enoyl-[acyl-carrier protein] reductase I: fabI (LAW_00363). Alternatively: Butyryl-[acp] + NADP+ <=> But-2-enoyl-[acyl-carrier protein] + NADPH + H+ (R04430, EC 1.3.1.10). Catalysed by enoyl-[acyl-carrier protein] reductase I: fabI.
5. Butyryl-[acp] + Malonyl-[acyl-carrier protein] => 3-Oxohexanoyl-[acp]. Butyryl-[acp] + Malonyl-[acyl-carrier protein] <=> 3-Oxohexanoyl-[acp] + CO2 + Acyl-carrier protein (R04952, EC 2.3.1.179). Catalysed by 3-oxoacyl-[acyl-carrier-protein] synthase II: LAW_00160.
6. 3-Oxohexanoyl-[acp] => (3R)-3-Hydroxyhexanoyl-[acyl-carrier protein]. (3R)-3-Hydroxyhexanoyl-[acyl-carrier protein] + NADP+ <=> 3-Oxohexanoyl-[acp] + NADPH + H+ (R04953, EC 1.1.1.100). Catalysed by 3-oxoacyl-[acyl-carrier protein] reductase: fabG, LAW_00435.
7. (3R)-3-Hydroxyhexanoyl-[acyl-carrier protein] => trans-Hex-2-enoyl-[acp]. (3R)-3-Hydroxyhexanoyl-[acyl-carrier protein] <=> trans-Hex-2-enoyl-[acp] + H2O (R04954, EC 4.2.1.59). Catalysed by 3-hydroxyacyl-[acyl-carrier-protein] dehydratase: fabZ.
8. trans-Hex-2-enoyl-[acp] => Hexanoyl-[acp]. Hexanoyl-[acp] + NAD+ <=> trans-Hex-2-enoyl-[acp] + NADH + H+ (R04955, EC 1.3.1.9). Catalysed by enoyl-[acyl-carrier protein] reductase I: fabI. Alternatively: Hexanoyl-[acp] + NADP+ <=> trans-Hex-2-enoyl-[acp] + NADPH + H+ (R04956, EC 1.3.1.10). Catalysed by enoyl-[acyl-carrier protein] reductase I: fabI.
9. Hexanoyl-[acp] + Malonyl-[acyl-carrier protein] => 3-Oxooctanoyl-[acp]. Hexanoyl-[acp] + Malonyl-[acyl-carrier protein] <=> 3-Oxooctanoyl-[acp] + CO2 + Acyl-carrier protein (R04957, EC 2.3.1.179). Catalysed by 3-oxoacyl-[acyl-carrier-protein] synthase II: LAW_00160.
10. 3-Oxooctanoyl-[acp] => (3R)-3-Hydroxyoctanoyl-[acyl-carrier protein]. (3R)-3-Hydroxyoctanoyl-[acyl-carrier protein] + NADP+ <=> 3-Oxooctanoyl-[acp] + NADPH + H+ (R04536, EC 1.1.1.100). Catalysed by 3-oxoacyl-[acyl-carrier protein] reductase: fabG, LAW_00435.
11. (3R)-3-Hydroxyoctanoyl-[acyl-carrier protein] => trans-Oct-2-enoyl-[acp]. (3R)-3-Hydroxyoctanoyl-[acyl-carrier protein] <=> trans-Oct-2-enoyl-[acp] + H2O (R04537, EC 4.2.1.59). Catalysed by 3-hydroxyacyl-[acyl-carrier-protein] dehydratase: fabZ.
12. trans-Oct-2-enoyl-[acp] => Octanoyl-[acp]. Octanoyl-[acp] + NAD+ <=> trans-Oct-2-enoyl-[acp] + NADH + H+ (R04958, EC 1.3.1.9). Catalysed by enoyl-[acyl-carrier protein] reductase I: fabI. Alternatively: Octanoyl-[acp] + NADP+ <=> trans-Oct-2-enoyl-[acp] + NADPH + H+ (R04959, EC 1.3.1.10). Catalysed by enoyl-[acyl-carrier protein] reductase I: fabI.
13. Octanoyl-[acp] + Malonyl-[acyl-carrier protein] => 3-Oxodecanoyl-[acp]. Octanoyl-[acp] + Malonyl-[acyl-carrier protein] <=> 3-Oxodecanoyl-[acp] + CO2 + Acyl-carrier protein (R04960, EC 2.3.1.179). Catalysed by 3-oxoacyl-[acyl-carrier-protein] synthase II: LAW_00160.
14. 3-Oxodecanoyl-[acp] => (3R)-3-Hydroxydecanoyl-[acyl-carrier protein]. (3R)-3-Hydroxydecanoyl-[acyl-carrier protein] + NADP+ <=> 3-Oxodecanoyl-[acp] + NADPH (R04534, EC 1.1.1.100). Catalysed by 3-oxoacyl-[acyl-carrier protein] reductase: fabG, LAW_00435.
15. (3R)-3-Hydroxydecanoyl-[acyl-carrier protein] => trans-Dec-2-enoyl-[acp]. (3R)-3-Hydroxydecanoyl-[acyl-carrier protein] <=> trans-Dec-2-enoyl-[acp] + H2O (R04535, EC 4.2.1.59). Catalysed by 3-hydroxyacyl-[acyl-carrier-protein] dehydratase: fabZ.
16. trans-Dec-2-enoyl-[acp] => Decanoyl-[acp]. Decanoyl-[acp] + NAD+ <=> trans-Dec-2-enoyl-[acp] + NADH + H+ (R04961, EC 1.3.1.9). Catalysed by enoyl-[acyl-carrier protein] reductase I: fabI. Alternatively: Decanoyl-[acp] + NADP+ <=> trans-Dec-2-enoyl-[acp] + NADPH + H+ (R04962, EC 1.3.1.10). Catalysed by enoyl-[acyl-carrier protein] reductase I: fabI.
17. Decanoyl-[acp] + Malonyl-[acyl-carrier protein] => 3-Oxododecanoyl-[acp]. Decanoyl-[acp] + Malonyl-[acyl-carrier protein] <=> 3-Oxododecanoyl-[acp] + CO2 + Acyl-carrier protein (R04963, EC 2.3.1.179). Catalysed by 3-oxoacyl-[acyl-carrier-protein] synthase II: LAW_00160.
18. 3-Oxododecanoyl-[acp] => (3R)-3-Hydroxydodecanoyl-[acyl-carrier protein]. (3R)-3-Hydroxydodecanoyl-[acyl-carrier protein] + NADP+ <=> 3-Oxododecanoyl-[acp] + NADPH + H+ (R04964, EC 1.1.1.100). Catalysed by 3-oxoacyl-[acyl-carrier protein] reductase: fabG, LAW_00435.
19. (3R)-3-Hydroxydodecanoyl-[acyl-carrier protein] => trans-Dodec-2-enoyl-[acp]. (3R)-3-Hydroxydodecanoyl-[acyl-carrier protein] <=> trans-Dodec-2-enoyl-[acp] + H2O (R04965, EC 4.2.1.59). Catalysed by 3-hydroxyacyl-[acyl-carrier-protein] dehydratase: fabZ.
20. trans-Dodec-2-enoyl-[acp] => Dodecanoyl-[acyl-carrier protein]. Dodecanoyl-[acyl-carrier protein] + NAD+ <=> trans-Dodec-2-enoyl-[acp] + NADH + H+ (R04724, EC 1.3.1.9). Catalysed by enoyl-[acyl-carrier protein] reductase I: fabI. Alternatively: Dodecanoyl-[acyl-carrier protein] + NADP+ <=> trans-Dodec-2-enoyl-[acp] + NADPH + H+ (R04725, EC 1.3.1.10). Catalysed by enoyl-[acyl-carrier protein] reductase I: fabI.
21. Dodecanoyl-[acyl-carrier protein] + Malonyl-[acyl-carrier protein] => 3-Oxotetradecanoyl-[acp]. Dodecanoyl-[acyl-carrier protein] + Malonyl-[acyl-carrier protein] <=> 3-Oxotetradecanoyl-[acp] + CO2 + Acyl-carrier protein (R04726, EC 2.3.1.179). Catalysed by 3-oxoacyl-[acyl-carrier-protein] synthase II: LAW_00160.
22. 3-Oxotetradecanoyl-[acp] => (3R)-3-Hydroxytetradecanoyl-[acyl-carrier protein]. (3R)-3-Hydroxytetradecanoyl-[acyl-carrier protein] + NADP+ <=> 3-Oxotetradecanoyl-[acp] + NADPH + H+ (R04566, EC 1.1.1.100). Catalysed by 3-oxoacyl-[acyl-carrier protein] reductase: fabG, LAW_00435.
23. (3R)-3-Hydroxytetradecanoyl-[acyl-carrier protein] => trans-Tetradec-2-enoyl-[acp]. (3R)-3-Hydroxytetradecanoyl-[acyl-carrier protein] <=> trans-Tetradec-2-enoyl-[acp] + H2O (R04568, EC 4.2.1.59). Catalysed by 3-hydroxyacyl-[acyl-carrier-protein] dehydratase: fabZ.
24. trans-Tetradec-2-enoyl-[acp] => Tetradecanoyl-[acp]. Tetradecanoyl-[acp] + NAD+ <=> trans-Tetradec-2-enoyl-[acp] + NADH + H+ (R04966, EC 1.3.1.9). Catalysed by enoyl-[acyl-carrier protein] reductase I: fabI. Alternatively: Tetradecanoyl-[acp] + NADP+ <=> trans-Tetradec-2-enoyl-[acp] + NADPH + H+ (R04967, EC 1.3.1.10). Catalysed by enoyl-[acyl-carrier protein] reductase I: fabI.
25. Tetradecanoyl-[acp] + Malonyl-[acyl-carrier protein] => 3-Oxohexadecanoyl-[acp]. Tetradecanoyl-[acp] + Malonyl-[acyl-carrier protein] <=> 3-Oxohexadecanoyl-[acp] + CO2 + Acyl-carrier protein (R04968, EC 2.3.1.179). Catalysed by 3-oxoacyl-[acyl-carrier-protein] synthase II: LAW_00160.
26. 3-Oxohexadecanoyl-[acp] => (3R)-3-Hydroxypalmitoyl-[acyl-carrier protein]. (3R)-3-Hydroxypalmitoyl-[acyl-carrier protein] + NADP+ <=> 3-Oxohexadecanoyl-[acp] + NADPH + H+ (R04543, EC 1.1.1.100). Catalysed by 3-oxoacyl-[acyl-carrier protein] reductase: fabG, LAW_00435.
27. (3R)-3-Hydroxypalmitoyl-[acyl-carrier protein] => trans-Hexadec-2-enoyl-[acp]. (3R)-3-Hydroxypalmitoyl-[acyl-carrier protein] <=> trans-Hexadec-2-enoyl-[acp] + H2O (R04544, EC 4.2.1.59). Catalysed by 3-hydroxyacyl-[acyl-carrier-protein] dehydratase: fabZ.
28. trans-Hexadec-2-enoyl-[acp] => Hexadecanoyl-[acp]. Hexadecanoyl-[acp] + NAD+ <=> trans-Hexadec-2-enoyl-[acp] + NADH + H+ (R04969, EC 1.3.1.9). Catalysed by enoyl-[acyl-carrier protein] reductase I: fabI. Alternatively: Hexadecanoyl-[acp] + NADP+ <=> trans-Hexadec-2-enoyl-[acp] + NADPH + H+ (R04970, EC 1.3.1.10). Catalysed by enoyl-[acyl-carrier protein] reductase I: fabI.

[Fatty acid biosynthesis, initiation (module M00082, partly present)]
1. Acetyl-CoA => Malonyl-CoA. ATP + Acetyl-CoA + HCO3- <=> ADP + Orthophosphate + Malonyl-CoA (R00742, EC 6.4.1.2). Catalysed by acetyl-CoA carboxylase carboxyl transferase subunit alpha: LAW_00503.
2. Malonyl-CoA => Malonyl-[acyl-carrier protein]. Malonyl-CoA + Acyl-carrier protein <=> CoA + Malonyl-[acyl-carrier protein] (R01626, EC 2.3.1.39). Catalysed by [acyl-carrier-protein] S-malonyltransferase: LAW_00232.
3. From the substrate of step 1: Acetyl-CoA => Acetyl-[acyl-carrier protein]. Reaction R01624. No gene is listed for this step.
4. Acetyl-[acyl-carrier protein] + Malonyl-[acyl-carrier protein] => Acetoacetyl-[acp]. Reaction R04355 (LAW_00160), as in step 1 of module M00083.
Alternative to steps 3-4: Acetyl-CoA + Malonyl-[acyl-carrier protein] => Acetoacetyl-[acp]. Acetyl-CoA + Malonyl-[acyl-carrier protein] <=> Acetoacetyl-[acp] + CoA + CO2 (R10707, EC 2.3.1.180). Catalysed by 3-oxoacyl-[acyl-carrier-protein] synthase III: fabH (LAW_00163).

[Further reactions]
Hexadecanoyl-[acp] => 3-Oxostearoyl-[acp]. Hexadecanoyl-[acp] + Malonyl-[acyl-carrier protein] <=> 3-Oxostearoyl-[acp] + Acyl-carrier protein + CO2 (R07762, EC 2.3.1.179). Catalysed by 3-oxoacyl-[acyl-carrier-protein] synthase II: LAW_00160.
3-Oxostearoyl-[acp] => (3R)-3-Hydroxyoctadecanoyl-[acyl-carrier protein]. 3-Oxostearoyl-[acp] + NADPH + H+ <=> (3R)-3-Hydroxyoctadecanoyl-[acyl-carrier protein] + NADP+ (R07763, EC 1.1.1.100). Catalysed by 3-oxoacyl-[acyl-carrier protein] reductase: fabG, LAW_00435.
(3R)-3-Hydroxyoctadecanoyl-[acyl-carrier protein] => (2E)-Octadecenoyl-[acp]. (3R)-3-Hydroxyoctadecanoyl-[acyl-carrier protein] <=> (2E)-Octadecenoyl-[acp] + H2O (R07764, EC 2.3.1.-, 4.2.1.-). Catalysed by 3-hydroxyacyl-[acyl-carrier-protein] dehydratase: fabZ.
(2E)-Octadecenoyl-[acp] => Octadecanoyl-[acyl-carrier protein]. (2E)-Octadecenoyl-[acp] + NADH + H+ <=> Octadecanoyl-[acyl-carrier protein] + NAD+ (R07765, EC 1.3.1.9). Catalysed by enoyl-[acyl-carrier protein] reductase I: fabI.

[Modules complete in this genome]
Fatty acid biosynthesis, elongation (M00083)
